EMBL GEMs Rhodobaca barguzinensis alga05: Polyprenyl Metabolism
Organism: Rhodobaca barguzinensis alga05
5 reactions and 2 genes.
The model file names no subsystems; reactions are grouped by the subsystem or pathway that their identifiers have in BiGG, VMH, KEGG or MetaCyc, so a group may be only a fragment of its pathway.

1. DCPDPS
   Farnesyl diphosphate + 7 Isopentenyl diphosphate -> 7 Diphosphate + (E,E,E,E,E,E,E,Z,Z) Decaprenyl diphosphate  (cytosol)

2. UDPDPS2
   Isopentenyl diphosphate + (E,E,E,E,E,E,E,Z,Z) Decaprenyl diphosphate -> Diphosphate + Undecaprenyl diphosphate  (cytosol)
   Genes: WP_071481085.1

3. Decaprenyl synthase (DPPS), EC 2.5.1.91
   Farnesyl diphosphate + 7 Isopentenyl diphosphate -> 7 Diphosphate + All trans Decaprenyl diphosphate  (cytosol)
   Genes: WP_071481085.1

4. Undecaprenyl-diphosphate synthase (UDPDPS)
   Isopentenyl diphosphate + All trans Decaprenyl diphosphate -> Diphosphate + Undecaprenyl diphosphate  (cytosol)
   Genes: WP_071481085.1

5. 2C-methyl-D-erythritol 2,4 cyclodiphosphate dehydratase (MECDPDH)
   2-C-methyl-D-erythritol 2,4-cyclodiphosphate + H+ -> 1-hydroxy-2-methyl-2-(E)-butenyl 4-diphosphate + H2O  (cytosol)
   Genes: WP_071479889.1

Genes: WP_071481085.1, WP_071479889.1